One subsystem of Gut microbiome atlas model msp_0488, a genome-scale metabolic model of Acidaminococcus massiliensis (metagenomic species pangenome msp_0488): 12 reactions.
The model file names no subsystems; reactions are grouped by the subsystem or pathway that their identifiers have in BiGG, VMH, KEGG or MetaCyc, so a group may be only a fragment of its pathway.

1. Glycerol:NAD+ oxidoreductase, EC 1.1.1.6
   NADH + H+ + Glycerone -> NAD + Glycerol  (cytosol)

2. ATP:glycerol 3-phosphotransferase, EC 2.7.1.30
   ATP + Glycerol -> ADP + Glycerol-3-phosphate  (cytosol)

3. acyl-CoA:sn-glycerol-3-phosphate 1-O-acyltransferase, EC 2.3.1.15
   Glycerol-3-phosphate + Acyl-CoA -> CoA + 1-Acyl-sn-glycerol 3-phosphate  (cytosol)

4. 1-acylglycerol-3-phosphate O-acyltransferase, EC 2.3.1.51
   1-Acyl-sn-glycerol 3-phosphate + Acyl-CoA -> CoA + 1,2-diacyl-sn-glycerol 3-phosphate  (cytosol)

5. Glycerol:NAD+ oxidoreductase, EC 1.1.1.1, 1.1.1.2, 1.1.1.21, 1.1.1.72
   NADH + H+ + D-Glyceraldehyde -> NAD + Glycerol  (cytosol)

6. Glycerol:NADP+ oxidoreductase, EC 1.1.1.1, 1.1.1.2, 1.1.1.21, 1.1.1.72
   NADPH + H+ + D-Glyceraldehyde -> NADP + Glycerol  (cytosol)

7. Phosphatidylglycerol:membrane-derived-oligosaccharide-D-glucose, EC 2.7.8.20
   Phosphatidylglycerol + Diglucosyl-diacylglycerol <-> 1,2-Diacyl-sn-glycerol + Glycerophosphoglycoglycerolipid  (cytosol)

8. ATP:1,2-diacylglycerol 3-phosphotransferase, EC 2.7.1.107
   ATP + 1,2-Diacyl-sn-glycerol -> ADP + 1,2-diacyl-sn-glycerol 3-phosphate  (cytosol)

9. 1,2-Diacyl-sn-glycerol acylhydrolase, EC 3.1.1.3, 3.1.1.79
   H2O + 1,2-Diacyl-sn-glycerol -> Carboxylic acid + H+ + Glyceride  (cytosol)

10. UDPglucose:1,2-diacylglycerol 3-D-glucosyltransferase, EC 2.4.1.157
   UDP-glucose + 1,2-Diacyl-sn-glycerol <-> UDP + Glcbeta1->3acyl2Gro  (cytosol)

11. UDP-sulfoquinovose:diacylglycerol alpha-D-sulfoquinovosyltransferase, EC 2.4.1.-
   UDP-6-sulfoquinovose + 1,2-Diacyl-sn-glycerol <-> UDP + SQDG  (cytosol)

12. Digalactosyl-diacylglycerol galactohydrolase, EC 3.2.1.22
   H2O + DGDG -> Galactose + MGDG  (cytosol)

Subsystem: Glycerolipid metabolism